# Cardiolipin Biosynthesis CL(18:2(9Z,12Z)/18:2(9Z,12Z)/22:5(4Z,7Z,10Z,13Z,16Z)/22:5(4Z,7Z,10Z,13Z,16Z)) (SMP0079627, PW080643)

Organism: Bos taurus
Category: Metabolic

## Summary
Cardiolipin (CL) is an important component of the inner mitochondrial membrane where it constitutes about 20% of the total lipid composition. It is essential for the optimal function of numerous enzymes that are involved in mitochondrial energy metabolism. (Wikipedia) Cardiolipin biosynthesis occurs mainly in the mitochondria, but there also exists an alternative synthesis route for CDP-diacylglycerol that takes place in the endoplasmic reticulum. This second route may supplement this pathway. All membrane-localized enzymes are coloured dark green in the image. First, dihydroxyacetone phosphate (or glycerone phosphate) from glycolysis is used by the cytosolic enzyme glycerol-3-phosphate dehydrogenase [NAD(+)] to synthesize sn-glycerol 3-phosphate. Second, the mitochondrial outer membrane enzyme glycerol-3-phosphate acyltransferase esterifies an acyl-group to the sn-1 position of sn-glycerol 3-phosphate to form 1-acyl-sn-glycerol 3-phosphate (lysophosphatidic acid or LPA). Third, the enzyme 1-acyl-sn-glycerol-3-phosphate acyltransferase converts LPA into phosphatidic acid (PA or 1,2-diacyl-sn-glycerol 3-phosphate) by esterifying an acyl-group to the sn-2 position of the glycerol backbone. PA is then transferred to the inner mitochondrial membrane to continue cardiolipin synthesis. Fourth, magnesium-dependent phosphatidate cytidylyltransferase catalyzes the conversion of PA into CDP-diacylglycerol. Fifth, CDP-diacylglycerol--glycerol-3-phosphate 3-phosphatidyltransferase synthesizes phosphatidylglycerophosphate (PGP). Sixth, phosphatidylglycerophosphatase and protein-tyrosine phosphatase dephosphorylates PGP to form phosphatidylglycerol (PG). Last, cardiolipin synthase catalyzes the synthesis of cardiolipin by transferring a phosphatidyl group from a second CDP-diacylglycerol to PG. It requires a divalent metal cation cofactor.

## Reactions and transport
1. NADH + Dihydroxyacetone phosphate + Hydrogen Ion => NAD + Glycerol 3-phosphate; catalysed by Glycerol-3-phosphate dehydrogenase [NAD(+)], cytoplasmic (GPD1)
2. Linoleoyl-CoA + Glycerol 3-phosphate => Coenzyme A + LPA(18:2(9Z,12Z)/0:0); catalysed by Dihydroxyacetone phosphate acyltransferase (GNPAT)
3. Linoleoyl-CoA + LPA(18:2(9Z,12Z)/0:0) => Coenzyme A + PA(18:2(9Z,12Z)/18:2(9Z,12Z)); catalysed by 1-acyl-sn-glycerol-3-phosphate acyltransferase delta (AGPAT4)
4. Transport: PA(18:2(9Z,12Z)/18:2(9Z,12Z)) [Mitochondrial Outer Membrane] => PA(18:2(9Z,12Z)/18:2(9Z,12Z)) [Mitochondrial Inner Membrane]
5. Cytidine triphosphate + PA(18:2(9Z,12Z)/18:2(9Z,12Z)) => CDP-DG(18:2(9Z,12Z)/18:2(9Z,12Z)) + Pyrophosphate; catalysed by Phosphatidate cytidylyltransferase 2 (CDS2); EC 2.7.7.41
6. CDP-DG(18:2(9Z,12Z)/18:2(9Z,12Z)) + Glycerol 3-phosphate => Cytidine monophosphate + PGP(18:2(9Z,12Z)/18:2(9Z,12Z)); catalysed by CDP-diacylglycerol--glycerol-3-phosphate 3-phosphatidyltransferase, mitochondrial (PGS1); EC 2.7.8.5
7. Water + PGP(18:2(9Z,12Z)/18:2(9Z,12Z)) => Phosphate + PG(18:2(9Z,12Z)/18:2(9Z,12Z)); catalysed by Protein tyrosine phosphatase, mitochondrial 1 (PTPMT1)
8. CDP-DG(22:5(4Z,7Z,10Z,13Z,16Z)/22:5(4Z,7Z,10Z,13Z,16Z)) + PG(18:2(9Z,12Z)/18:2(9Z,12Z)) => Cytidine monophosphate + CL(18:2(9Z,12Z)/18:2(9Z,12Z)/22:5(4Z,7Z,10Z,13Z,16Z)/22:5(4Z,7Z,10Z,13Z,16Z)); catalysed by CRLS1 protein (CRLS1)

## Linked pathways
Glycolysis via Dihydroxyacetone phosphate

## Proteins
Glycerol-3-phosphate dehydrogenase [NAD(+)], cytoplasmic (GPD1, Q5EA88); Phosphatidate cytidylyltransferase 2 (CDS2, A0JNC1); Dihydroxyacetone phosphate acyltransferase (GNPAT, A4IF87); CDP-diacylglycerol--glycerol-3-phosphate 3-phosphatidyltransferase, mitochondrial (PGS1, Q2KJ28); CRLS1 protein (CRLS1, A5PJS7); Protein tyrosine phosphatase, mitochondrial 1 (PTPMT1, Q2NKZ7); 1-acyl-sn-glycerol-3-phosphate acyltransferase delta (AGPAT4, Q5E9R2)

## Metabolites
CDP-DG(18:2(9Z,12Z)/18:2(9Z,12Z)); CDP-DG(22:5(4Z,7Z,10Z,13Z,16Z)/22:5(4Z,7Z,10Z,13Z,16Z)); CL(18:2(9Z,12Z)/18:2(9Z,12Z)/22:5(4Z,7Z,10Z,13Z,16Z)/22:5(4Z,7Z,10Z,13Z,16Z)); Coenzyme A; Cytidine monophosphate; Cytidine triphosphate; Dihydroxyacetone phosphate; Glycerol 3-phosphate; Hydrogen Ion; LPA(18:2(9Z,12Z)/0:0); Linoleoyl-CoA; NAD; NADH; PA(18:2(9Z,12Z)/18:2(9Z,12Z)); PG(18:2(9Z,12Z)/18:2(9Z,12Z)); PGP(18:2(9Z,12Z)/18:2(9Z,12Z)); Phosphate; Pyrophosphate; Water